Bile acid metabolism in Lactobacillus ruminis ATCC 25644
Subsystem of AGORA2 Lactobacillus ruminis ATCC 25644, a genome-scale metabolic model of Lactobacillus ruminis ATCC 25644, version 2.01. It holds 4 reactions and 1 gene.
Reactions are grouped by the subsystem they have in other AGORA2 strains.

- glycochenodeoxycholate + Water -> chenodeoxycholate + Glycine + proton in the extracellular. Glycochenodeoxycholate hydrolysis by bile salt hydrolase (EC 3.5.1.24), encoded by 525362.3.625.peg.
- glycocholate + Water -> Cholate + Glycine + proton in the extracellular. Glycocholate hydrolysis by bile salt hydrolase (EC 3.5.1.24), encoded by 525362.3.625.peg.
- Water + taurochenodeoxycholate -> chenodeoxycholate + proton + Taurine in the extracellular. Taurochenodeoxycholate hydrolysis by bile salt hydrolase (EC 3.5.1.24, EC 3.5.1.74), encoded by 525362.3.625.peg.
- Water + taurocholate -> Cholate + proton + Taurine in the extracellular. Taurocholate hydrolysis by bile salt hydrolase (EC 3.5.1.24), encoded by 525362.3.625.peg.